One subsystem of Path2Models BMID000000141899, a genome-scale metabolic model of Clostridium sp. (strain SY8519): 15 reactions and 12 genes.
The model assigns no subsystems; reactions are grouped by the KEGG pathway of their KEGG reaction, so a group may be only a fragment of its pathway. Arrows are two-way because the pipeline did not curate directions.

reaction | equation | compartment | EC | gene rule | PMID
alpha-D-Glucose 1-phosphate 1,6-phosphomutase | alpha-D-glucose 6-phosphate(2-) ⇌ alpha-D-glucose 1-phosphate(2-) | intracellular | 5.4.2.10, 5.4.2.2, 5.4.2.5, 5.4.2.6, 5.4.2.8 | CXIVA_11800 or MetaCyc_GHDR_1218_MONOMER | -
UTP:alpha-D-glucose-1-phosphate uridylyltransferase | H(+) + diphosphate(3-) + UDP-D-glucose(2-) ⇌ H(+) + UTP (3-) + alpha-D-glucose 1-phosphate(2-) | intracellular | 2.7.7.9 | MetaCyc_GHDR_112_MONOMER | -
UTP:D-Tagatose 6-phosphate 1-phosphotransferase | 2 H(+) + D-tagatose 1,6-bisphosphate + UDP ⇌ UTP (3-) + D-tagatofuranose 6-phosphate(2-) | intracellular | 2.7.1.11 | CXIVA_05280 | -
ATP:D-tagatose-6-phosphate 1-phosphotransferase | H(+) + D-tagatose 1,6-bisphosphate + ADP ⇌ ATP + D-tagatofuranose 6-phosphate(2-) | intracellular | 2.7.1.11, 2.7.1.144, 2.7.1.145, 2.7.1.56 | CXIVA_05280 | -
CTP:D-Tagatose 6-phosphate 1-phosphotransferase | 2 H(+) + D-tagatose 1,6-bisphosphate + CDP ⇌ CTP(3-) + D-tagatofuranose 6-phosphate(2-) | intracellular | 2.7.1.11 | CXIVA_05280 | -
ITP:D-Tagatose 6-phosphate 1-phosphotransferase | 2 H(+) + D-tagatose 1,6-bisphosphate + IDP ⇌ ITP(3-) + D-tagatofuranose 6-phosphate(2-) | intracellular | 2.7.1.11 | CXIVA_05280 | -
UTP:alpha-D-galactose-1-phosphate uridylyltransferase | H(+) + diphosphate(3-) + UDP-alpha-D-galactose ⇌ H(+) + UTP (3-) + alpha-D-galactose 1-phosphate(2-) | intracellular | 2.7.7.10 | MetaCyc_GHDR_112_MONOMER | -
ATP:alpha-D-glucose 6-phosphotransferase | H(+) + alpha-D-glucose 6-phosphate(2-) + ADP ⇌ ATP + alpha-D-glucose | intracellular | 2.7.1.1, 2.7.1.2 | CXIVA_04160 | -
alpha-D-Glucose 6-phosphate phosphohydrolase | H2O + alpha-D-glucose 6-phosphate(2-) ⇌ phosphate + alpha-D-glucose | intracellular | 3.1.3.9 | CXIVA_04160 | -
Stachyose fructohydrolase | stachyose + H2O ⇌ beta-D-fructofuranose + manninotriose | intracellular | 3.2.1.26 | CXIVA_15090 | -
sucrose glucohydrolase | sucrose + H2O ⇌ beta-D-fructofuranose + D-glucopyranose | intracellular | 3.2.1.10, 3.2.1.20, 3.2.1.26, 3.2.1.48 | CXIVA_11870 | -
Raffinose fructohydrolase | H2O + raffinose ⇌ melibiose + beta-D-fructofuranose | intracellular | 3.2.1.26 | CXIVA_15090 | -
UDP-glucose 4-epimerase | UDP-D-glucose(2-) ⇌ UDP-alpha-D-galactose | intracellular | 5.1.3.2 | CXIVA_01080 | -
UDP-D-galactopyranose furanomutase | UDP-alpha-D-galactose ⇌ UDP-alpha-D-galactofuranose | intracellular | 5.4.99.9 | MetaCyc_GHDR_116_MONOMER | -
D-tagatose 1,6-bisphosphate D-glyceraldehyde-3-phosphate-lyase (glycerone-phosphate-forming) | D-tagatose 1,6-bisphosphate ⇌ D-glyceraldehyde 3-phosphate + glycerone phosphate | intracellular | 4.1.2.40 | MetaCyc_GHDR_1060_MONOMER or MetaCyc_GHDR_1592_MONOMER or MetaCyc_GHDR_1635_MONOMER | -

Genes: CXIVA_11800, MetaCyc_GHDR_1218_MONOMER, CXIVA_04160, CXIVA_05280, CXIVA_15090, CXIVA_11870, CXIVA_01080, MetaCyc_GHDR_1060_MONOMER, MetaCyc_GHDR_1592_MONOMER, MetaCyc_GHDR_1635_MONOMER, MetaCyc_GHDR_116_MONOMER, MetaCyc_GHDR_112_MONOMER

Subsystem: Galactose metabolism